N-Glycan biosynthesis in Stenotrophomonas maltophilia JV3
Subsystem of Path2Models BMID000000141498, a genome-scale metabolic model of Stenotrophomonas maltophilia JV3. It holds 1 reaction and 1 gene.
The model assigns no subsystems; reactions are grouped by the KEGG pathway of their KEGG reaction, so a group may be only a fragment of its pathway. Arrows are two-way because the pipeline did not curate directions.

1. GDPmannose:dolichyl-phosphate O-beta-D-mannosyltransferase, EC 2.4.1.83
   H(+) + GDP-alpha-D-mannose + Dolichyl phosphate <=> Dolichyl phosphate D-mannose + GDP(2-)  (intracellular)
   Genes: BurJV3_4006